Cardiolipin Biosynthesis CL(a-13:0/i-15:0/a-13:0/a-13:0) (SMP0046241, PW047147)

Organism: Homo sapiens
Category: Disease

Summary
Cardiolipin (CL) is an important component of the inner mitochondrial membrane where it constitutes about 20% of the total lipid composition. It is essential for the optimal function of numerous enzymes that are involved in mitochondrial energy metabolism. (Wikipedia) Cardiolipin biosynthesis occurs mainly in the mitochondria, but there also exists an alternative synthesis route for CDP-diacylglycerol that takes place in the endoplasmic reticulum. This second route may supplement this pathway. All membrane-localized enzymes are coloured dark green in the image. First, dihydroxyacetone phosphate (or glycerone phosphate) from glycolysis is used by the cytosolic enzyme glycerol-3-phosphate dehydrogenase [NAD(+)] to synthesize sn-glycerol 3-phosphate. Second, the mitochondrial outer membrane enzyme glycerol-3-phosphate acyltransferase esterifies an acyl-group to the sn-1 position of sn-glycerol 3-phosphate to form 1-acyl-sn-glycerol 3-phosphate (lysophosphatidic acid or LPA). Third, the enzyme 1-acyl-sn-glycerol-3-phosphate acyltransferase converts LPA into phosphatidic acid (PA or 1,2-diacyl-sn-glycerol 3-phosphate) by esterifying an acyl-group to the sn-2 position of the glycerol backbone. PA is then transferred to the inner mitochondrial membrane to continue cardiolipin synthesis. Fourth, magnesium-dependent phosphatidate cytidylyltransferase catalyzes the conversion of PA into CDP-diacylglycerol. Fifth, CDP-diacylglycerol--glycerol-3-phosphate 3-phosphatidyltransferase synthesizes phosphatidylglycerophosphate (PGP). Sixth, phosphatidylglycerophosphatase and protein-tyrosine phosphatase dephosphorylates PGP to form phosphatidylglycerol (PG). Last, cardiolipin synthase catalyzes the synthesis of cardiolipin by transferring a phosphatidyl group from a second CDP-diacylglycerol to PG. It requires a divalent metal cation cofactor. Newly synthesized cardiolipins undergo remodeling, a process carried out by the enzyme tafazzin. A mutated tafazzin gene disrupts this post-synthetic remodeling and causes Barth syndrome (BTHS), an X-linked human disease (PMID: 16973164). BTHS patients seem to lack acyl specificity and consequently, many potential cardiolipin species can exist (PMID: 16226238).

Reactions and transport
1. NADH + Dihydroxyacetone phosphate + Hydrogen Ion => NAD + Glycerol 3-phosphate; catalysed by Glycerol-3-phosphate dehydrogenase [NAD(+)], cytoplasmic (GPD1)
2. Anteisotridecanoyl-CoA + Glycerol 3-phosphate => Coenzyme A + LPA(a-13:0/0:0); catalysed by Glycerol-3-phosphate acyltransferase 1, mitochondrial (GPAM)
3. Isopentadecanoyl-CoA + LPA(a-13:0/0:0) => Coenzyme A + PA(a-13:0/i-15:0); catalysed by 1-acyl-sn-glycerol-3-phosphate acyltransferase epsilon (AGPAT5)
4. Cytidine triphosphate + PA(a-13:0/i-15:0) => CDP-DG(a-13:0/i-15:0) + Pyrophosphate; catalysed by Phosphatidate cytidylyltransferase 2 (CDS2); EC 2.7.7.41
5. CDP-DG(a-13:0/i-15:0) + Glycerol 3-phosphate => Cytidine monophosphate + PGP(a-13:0/i-15:0); catalysed by CDP-diacylglycerol--glycerol-3-phosphate 3-phosphatidyltransferase, mitochondrial (PGS1); EC 2.7.8.5
6. Water + PGP(a-13:0/i-15:0) => PG(a-13:0/i-15:0) + Phosphate; catalysed by Phosphatidylglycerophosphatase and protein-tyrosine phosphatase 1 (PTPMT1)
7. CDP-DG(a-13:0/a-13:0) + PG(a-13:0/i-15:0) => CL(a-13:0/i-15:0/a-13:0/a-13:0) + Cytidine monophosphate; catalysed by Cardiolipin synthase (CRLS1)

Linked pathways
Glycolysis via Dihydroxyacetone phosphate

Proteins
Phosphatidate cytidylyltransferase 2 (CDS2, O95674); Cardiolipin synthase (CRLS1, Q9UJA2); CDP-diacylglycerol--glycerol-3-phosphate 3-phosphatidyltransferase, mitochondrial (PGS1, Q32NB8); Glycerol-3-phosphate acyltransferase 1, mitochondrial (GPAM, Q9HCL2); Glycerol-3-phosphate dehydrogenase [NAD(+)], cytoplasmic (GPD1, P21695); Phosphatidylglycerophosphatase and protein-tyrosine phosphatase 1 (PTPMT1, Q8WUK0); 1-acyl-sn-glycerol-3-phosphate acyltransferase epsilon (AGPAT5, Q9NUQ2)

Metabolites
Anteisotridecanoyl-CoA; CDP-DG(a-13:0/a-13:0); CDP-DG(a-13:0/i-15:0); CL(a-13:0/i-15:0/a-13:0/a-13:0); Coenzyme A; Cytidine monophosphate; Cytidine triphosphate; Dihydroxyacetone phosphate; Glycerol 3-phosphate; Hydrogen Ion; Isopentadecanoyl-CoA; LPA(a-13:0/0:0); NAD; NADH; PA(a-13:0/i-15:0); PG(a-13:0/i-15:0); PGP(a-13:0/i-15:0); Phosphate; Pyrophosphate; Water

References
PMID 16678169, PMID 21173190, PMID 22409430, PMID 18238778, PMID 16460752, PMID 24549054, PMID 7772607, PMID 14702039, PMID 17974005